AGORA2 Bacteroides vulgatus mpk: Urea cycle
Organism: Bacteroides vulgatus mpk
7 reactions and 3 genes.

1. N-acetylglutamate synthase, EC 2.3.1.1
   Acetyl-CoA + L-glutamate -> N-acetyl-L-glutamate(2-) + CoA + H+  (cytosol)

2. Acetylornithine deacetylase, reversible, EC 3.5.1.14, 3.5.1.16
   N(2)-acetyl-L-ornithine + H2O <-> Acetate + Ornithine  (cytosol)
   Genes: Bacteroides_vulgatus_mpk__.RAST.CDS.1742

3. ornithine carbamoyltransferase, EC 2.1.3.3
   Carbamoyl phosphate + Ornithine <-> L-citrulline + H+ + phosphate  (cytosol)
   Genes: Bacteroides_vulgatus_mpk__.RAST.CDS.5154

4. Ornithine Decarboxylase, EC 4.1.1.17
   H+ + Ornithine -> CO2 + Putrescine  (cytosol)

5. Spermidine Synthase, EC 2.5.1.16
   S-Adenosylmethioninamine + Putrescine -> 5-Methylthioadenosine + H+ + Spermidine  (cytosol)

6. N-acetyl-g-glutamyl-phosphate reductase, EC 1.2.1.38
   2-acetamido-5-oxopentanoate + NADP+ + phosphate <-> N-acetyl-L-gamma-glutamyl phosphate(3-) + H+ + NADPH  (cytosol)
   Genes: Bacteroides_vulgatus_mpk__.RAST.CDS.46

7. L-Glutamate 5-Semialdehyde Dehydratase (Spontaneous)
   L-Glutamate 5-semialdehyde -> 1-Pyrroline-5-carboxylate + H2O + H+  (cytosol)

Genes: Bacteroides_vulgatus_mpk__.RAST.CDS.1742, Bacteroides_vulgatus_mpk__.RAST.CDS.46, Bacteroides_vulgatus_mpk__.RAST.CDS.5154